beta-Alanine metabolism in Legionella pneumophila subsp. pneumophila
Subsystem of 91891.57 (emmamglass/PATHGENN), a genome-scale metabolic model of Legionella pneumophila subsp. pneumophila. It holds 9 reactions and 12 genes.
The model file names no subsystems; reactions are grouped by the subsystem or pathway that their identifiers have in BiGG, VMH, KEGG or MetaCyc, so a group may be only a fragment of its pathway.
Gene identifiers with a prefix, such as lph:LPV_3302, appear to be sequence matches in KEGG and can belong to other species.

1. L-Aspartate 1-Carboxy-Lyase (Beta-Alanine-Forming), EC 4.1.1.11, 4.1.1.15
   L-Aspartate + H+ => beta-Alanine + CO2  (cytosol)
   Genes: lph:LPV_3302

2. 3-aminopropanal:NAD+ oxidoreductase, EC 1.2.1.-, 1.2.1.19, 1.2.1.3
   H2O + NAD + 3-Aminopropanal <=> NADH + 2 H+ + beta-Alanine  (cytosol)
   Genes: bxe:Bxe_A0172 or lph:LPV_1464

3. Pantoate:Beta-Alanine Ligase (Amp-Forming), EC 6.3.2.1
   ATP + beta-Alanine + Pantoate => PPi + AMP + 2 H+ + PAN  (cytosol)
   Genes: lpp:lpp2716

4. 3-Aminopropanoate:2-oxoglutarate aminotransferase, EC 2.6.1.19, 2.6.1.55
   2-Oxoglutarate + beta-Alanine <=> L-Glutamate + 3-Oxopropanoate  (cytosol)
   Genes: lpp:lpp0309

5. 3-Oxopropanoate:NAD+ oxidoreductase (decarboxylating,, EC 1.2.1.18, 1.2.1.27
   3-Oxopropanoate + NAD + CoA <=> NADH + CO2 + Acetyl-CoA  (cytosol)
   Genes: lpp:lpp0143

6. 3-Oxopropanoate:NADP+ oxidoreductase (decarboxylating,, EC 1.2.1.18
   NADP + CoA + 3-Oxopropanoate <=> NADPH + CO2 + Acetyl-CoA  (cytosol)
   Genes: lpp:lpp0143

7. 3-Hydroxypropionyl-CoA hydro-lyase, EC 4.2.1.116, 4.2.1.17
   3-Hydroxypropanoyl-CoA <=> Acrylyl-CoA + H2O  (cytosol)
   Genes: lpp:lpp1554 or dex:HWD60_13890 or lph:LPV_1003

8. Propanoyl-Coa:(Acceptor) 2,3-Oxidoreductase, EC 1.3.99.3
   Acrylyl-CoA + FADH2 => FAD + Propionyl-CoA  (cytosol)
   Genes: dgi:Desgi_4674 or lpo:LPO_0880

9. Primary-Amine Oxidase, EC 1.4.3.21, 1.4.3.22, 1.4.3.6
   1,3-Propanediamine + H2O + O2 => NH3 + H2O2 + 3-Aminopropanal  (cytosol)
   Genes: lpu:LPE509_00105

Genes: lph:LPV_3302, lpp:lpp1554, dex:HWD60_13890, lph:LPV_1003, lpp:lpp0143, bxe:Bxe_A0172, lph:LPV_1464, dgi:Desgi_4674, lpo:LPO_0880, lpu:LPE509_00105, lpp:lpp2716, lpp:lpp0309